936153.3 (emmamglass/PATHGENN): Exchange and demand reactions
Organism: Enterococcus faecalis 62
43 reactions.

Boundary reactions, extracellular, both ways: Phosphate; PAN; Co2+; L-Lysine; Nicotinamide; L-Tryptophan; Thyminose; HYXN; Fe2+; L-Cysteine; L-Methionine; Ca2+; K+; L-Histidine; Riboflavin; Pyridoxol; Cytosine; L-Leucine; Mg; L-Tyrosine; Na+; L-Arginine; Folate; L-Glutamate; Mn2+; BIOT; L-Valine; L-Isoleucine; Cl-; L-Proline; L-Alanine; L-Asparagine; L-Aspartate; L-Glutamine; Glycine; L-Phenylalanine; L-Serine; L-Threonine; D-Glucose.
Boundary reactions, cytosol, both ways: Sulfite; NH3; H2CO3.
Boundary reactions, cytosol, leaves the system: Biomass.